A KEGG organism pathway
Organism: Acinetobacter sp. DUT-2 (Prokaryotes > Bacteria > other Gammaproteobacteria > Acinetobacter)
The steps and any description are KEGG's general ones. This genome's genes are matched to them by orthology.
Only part of this genome's gene assignments is listed here.

Reaction sequence 1:
Step 1: Nitrate => Nitrite. Nitrite + Acceptor + H2O <=> Nitrate + Reduced acceptor (R00798, EC 1.7.99.-). Catalysed by assimilatory nitrate reductase catalytic subunit: A0J50_07135.
Step 2: Nitrite => Ammonia. Ammonia + 3 NAD+ + 2 H2O <=> Nitrite + 3 NADH + 3 H+ (R00787, EC 1.7.1.15, 1.7.1.4). Catalysed by nitrite reductase (NADH) large subunit: A0J50_07125; nitrite reductase [NAD(P)H] large subunit: A0J50_07130. Alternatively: Ammonia + 3 NADP+ + 2 H2O <=> Nitrite + 3 NADPH + 3 H+ (R00789, EC 1.7.1.4). Catalysed by nitrite reductase [NAD(P)H] large subunit: A0J50_07130.

The pathway described above: Nitrogen cycle - Acinetobacter sp. DUT-2
KEGG pathway acw01310
Class: Pathway map
